A KEGG organism pathway
Organism: Undibacterium sp. YM2 (Prokaryotes > Bacteria > Betaproteobacteria > Undibacterium)
Derived from the reference map by orthology, which does not show that the pathway is active here.
Only part of this genome's gene assignments is listed here.

[Reaction sequence 1]
Step 1: Acetyl-CoA + Oxaloacetate <=> Citrate. Citrate + CoA <=> Acetyl-CoA + H2O + Oxaloacetate (R00351, EC 2.3.3.1, 2.3.3.5). Catalysed by citrate synthase: UNDYM_5130; 2-methylcitrate synthase: UNDYM_3257.
Step 2: Citrate <=> cis-Aconitate. Citrate <=> cis-Aconitate + H2O (R01325, EC 4.2.1.3). Catalysed by aconitate hydratase A / 2-methylisocitrate dehydratase: acnA (UNDYM_2805).
Step 3: cis-Aconitate <=> Isocitrate. Isocitrate <=> cis-Aconitate + H2O (R01900, EC 4.2.1.3). Catalysed by aconitate hydratase A / 2-methylisocitrate dehydratase: acnA.
Step 4: Isocitrate => Glyoxylate. Isocitrate <=> Succinate + Glyoxylate (R00479, EC 4.1.3.1). Catalysed by isocitrate/methylisocitrate lyase: aceA (UNDYM_2944).
Step 5: Acetyl-CoA + Glyoxylate <=> (S)-Malate. (S)-Malate + CoA <=> Acetyl-CoA + H2O + Glyoxylate (R00472, EC 2.3.3.9). Catalysed by malate synthase: aceB (UNDYM_3227).
Step 6: (S)-Malate <=> Oxaloacetate. (S)-Malate + NAD+ <=> Oxaloacetate + NADH + H+ (R00342, EC 1.1.1.37). Catalysed by malate dehydrogenase: mdH (UNDYM_2802).

[Further reactions]
* Acetoacetyl-CoA => (R)-3-Hydroxybutanoyl-CoA. (R)-3-Hydroxybutanoyl-CoA + NADP+ <=> Acetoacetyl-CoA + NADPH + H+ (R01977, EC 1.1.1.36). Catalysed by acetoacetyl-CoA reductase: phbB-1 (UNDYM_2812).
* 2-Phosphoglycolate => Glycolate. 2-Phosphoglycolate + H2O <=> Glycolate + Orthophosphate (R01334, EC 3.1.3.18). Catalysed by phosphoglycolate phosphatase: UNDYM_4808.
* Glycolate + Oxygen <=> Glyoxylate + Hydrogen peroxide (R00475, EC 1.1.3.15). Catalysed by glycolate dehydrogenase FAD-linked subunit: glcD (UNDYM_0898); glycolate dehydrogenase FAD-binding subunit: glcE (UNDYM_0899); glycolate dehydrogenase iron-sulfur subunit: glcF (UNDYM_0900).
* Glycine => L-Serine. 5,10-Methylenetetrahydrofolate + Glycine + H2O <=> Tetrahydrofolate + L-Serine (R00945, EC 2.1.2.1). Catalysed by glycine hydroxymethyltransferase: glyA1 (UNDYM_1385).
* Glycine => Ammonia. Glycine + Tetrahydrofolate + NAD+ <=> 5,10-Methylenetetrahydrofolate + Ammonia + CO2 + NADH + H+ (R01221, EC 1.4.1.27). Catalysed by glycine cleavage system P protein (glycine dehydrogenase): gcvP (UNDYM_3279); dihydrolipoyl dehydrogenase: lpdA (UNDYM_1312), odhL (UNDYM_2791); glycine cleavage system T protein (aminomethyltransferase): gcvT (UNDYM_3281); glycine cleavage system H protein: gcvH (UNDYM_3280).
* Glyoxylate => 2-Hydroxy-3-oxopropanoate. 2 Glyoxylate <=> 2-Hydroxy-3-oxopropanoate + CO2 (R00013, EC 4.1.1.47). Catalysed by tartronate-semialdehyde synthase: gcl (UNDYM_5665).
* Formate <=> CO2. Formate + NAD+ <=> H+ + CO2 + NADH (R00519, EC 1.17.1.9). Catalysed by formate dehydrogenase major subunit: fdsA (UNDYM_3763).
* Glycolate => Glyoxylate. Glycolate + Acceptor <=> Glyoxylate + Reduced acceptor (R00476, EC 1.1.99.14). Catalysed by glycolate dehydrogenase FAD-linked subunit: glcD; glycolate dehydrogenase FAD-binding subunit: glcE; glycolate dehydrogenase iron-sulfur subunit: glcF.
* 4-Hydroxy-2-oxoglutarate <=> Pyruvate + Glyoxylate (R00470, EC 4.1.3.42). Catalysed by 2-dehydro-3-deoxyphosphogluconate aldolase / (4S)-4-hydroxy-2-oxoglutarate aldolase: eda (UNDYM_3319).
* N-Formylderivatives => Formate. N-Formyl-L-glutamate + H2O <=> Formate + L-Glutamate (R00525, EC 3.5.1.68). Catalysed by N-formylglutamate deformylase: hutG (UNDYM_0327).
* N-Formylderivatives => Formate. 10-Formyltetrahydrofolate + H2O <=> Formate + Tetrahydrofolate (R00944, EC 3.5.1.10). Catalysed by formyltetrahydrofolate deformylase: purU (UNDYM_2051).

This pathway is Glyoxylate and dicarboxylate metabolism - Undibacterium sp. YM2.
KEGG pathway uny00630
Class: Metabolism > Carbohydrate metabolism

[Modules complete in this genome]
* Glyoxylate cycle (M00012)
* Glycine cleavage system (M00621)
